# Metabolic pathways - Nonlabens sp. MB-3u-79 (part 3 of 6)
KEGG pathway nob01100
Organism: Nonlabens sp. MB-3u-79 (Prokaryotes > Bacteria > Bacteroidota > Nonlabens)
Derived from the reference map by orthology, which does not show that the pathway is active here.

Tetrahydrofolate biosynthesis, GTP => THF (module M00126, partly present):
11) Dihydropteroate <=> Dihydrofolate. ATP + Dihydropteroate + L-Glutamate <=> ADP + Orthophosphate + Dihydrofolate (R02237, EC 6.3.2.12, 6.3.2.17). Catalysed by dihydrofolate synthase / folylpolyglutamate synthase: CW736_06635.
12) Dihydrofolate <=> Tetrahydrofolate. Tetrahydrofolate + NAD+ <=> Dihydrofolate + NADH + H+ (R00936, EC 1.5.1.3). Catalysed by dihydrofolate reductase: CW736_03190. Alternatively: Tetrahydrofolate + NADP+ <=> Dihydrofolate + NADPH + H+ (R00939, EC 1.5.1.3). Catalysed by dihydrofolate reductase: CW736_03190.

KDO2-lipid A biosynthesis, Raetz pathway, LpxL-LpxM type (module M00060, partly present):
1) UDP-N-acetyl-alpha-D-glucosamine <=> UDP-3-O-(3-hydroxytetradecanoyl)-N-acetylglucosamine. (3R)-3-Hydroxytetradecanoyl-[acyl-carrier protein] + UDP-N-acetyl-alpha-D-glucosamine <=> Acyl-carrier protein + UDP-3-O-(3-hydroxytetradecanoyl)-N-acetylglucosamine (R04567, EC 2.3.1.129). Catalysed by UDP-N-acetylglucosamine acyltransferase: CW736_10610.
2) UDP-3-O-(3-hydroxytetradecanoyl)-N-acetylglucosamine <=> UDP-3-O-(3-hydroxytetradecanoyl)-D-glucosamine. UDP-3-O-(3-hydroxytetradecanoyl)-N-acetylglucosamine + H2O <=> UDP-3-O-(3-hydroxytetradecanoyl)-D-glucosamine + Acetate (R04587, EC 3.5.1.108). Catalysed by UDP-3-O-[3-hydroxymyristoyl] N-acetylglucosamine deacetylase / 3-hydroxyacyl-[acyl-carrier-protein] dehydratase: CW736_10605.
3) UDP-3-O-(3-hydroxytetradecanoyl)-D-glucosamine <=> UDP-2,3-bis(3-hydroxytetradecanoyl)glucosamine. UDP-3-O-(3-hydroxytetradecanoyl)-D-glucosamine + (3R)-3-Hydroxytetradecanoyl-[acyl-carrier protein] <=> UDP-2,3-bis(3-hydroxytetradecanoyl)glucosamine + Acyl-carrier protein (R04550, EC 2.3.1.191). Catalysed by UDP-3-O-[3-hydroxymyristoyl] glucosamine N-acyltransferase: lpxD (CW736_10600), CW736_10620, lpxD (CW736_12295).
4) UDP-2,3-bis(3-hydroxytetradecanoyl)glucosamine <=> Lipid X. UDP-2,3-bis(3-hydroxytetradecanoyl)glucosamine + H2O <=> UMP + Lipid X (R04549, EC 3.6.1.54). Catalysed by UDP-2,3-diacylglucosamine hydrolase: CW736_03465.
5) UDP-2,3-bis(3-hydroxytetradecanoyl)glucosamine + Lipid X <=> Lipid A disaccharide. UDP-2,3-bis(3-hydroxytetradecanoyl)glucosamine + Lipid X <=> UDP + Lipid A disaccharide (R04606, EC 2.4.1.182). Catalysed by lipid-A-disaccharide synthase: CW736_01950.
6) Lipid A disaccharide <=> 2,3,2'3'-Tetrakis(3-hydroxytetradecanoyl)-D-glucosaminyl-1,6-beta-D-glucosamine 1,4'-bisphosphate. ATP + Lipid A disaccharide <=> ADP + 2,3,2'3'-Tetrakis(3-hydroxytetradecanoyl)-D-glucosaminyl-1,6-beta-D-glucosamine 1,4'-bisphosphate (R04657, EC 2.7.1.130). Catalysed by tetraacyldisaccharide 4'-kinase: lpxK (CW736_07130).
7) 2,3,2'3'-Tetrakis(3-hydroxytetradecanoyl)-D-glucosaminyl-1,6-beta-D-glucosamine 1,4'-bisphosphate <=> 3-Deoxy-D-manno-octulosonyl-lipid IV(A). 2,3,2'3'-Tetrakis(3-hydroxytetradecanoyl)-D-glucosaminyl-1,6-beta-D-glucosamine 1,4'-bisphosphate + CMP-3-deoxy-D-manno-octulosonate <=> 3-Deoxy-D-manno-octulosonyl-lipid IV(A) + CMP (R04658, EC 2.4.99.12). Catalysed by 3-deoxy-D-manno-octulosonic-acid transferase: CW736_05385.
8) 3-Deoxy-D-manno-octulosonyl-lipid IV(A) <=> KDO2-lipid IVA. 3-Deoxy-D-manno-octulosonyl-lipid IV(A) + CMP-3-deoxy-D-manno-octulosonate <=> KDO2-lipid IVA + CMP (R05074, EC 2.4.99.13). Catalysed by 3-deoxy-D-manno-octulosonic-acid transferase: CW736_05385.
9) KDO2-lipid IVA <=> Lauroyl-KDO2-lipid IV(A). Dodecanoyl-[acyl-carrier protein] + KDO2-lipid IVA <=> Lauroyl-KDO2-lipid IV(A) + Acyl-carrier protein (R05146, EC 2.3.1.241). Catalysed by Kdo2-lipid IVA lauroyltransferase/acyltransferase: CW736_12370.
10) Lauroyl-KDO2-lipid IV(A) <=> KDO2-lipid A. Reaction R05075. No gene is listed for this step.

Lysine biosynthesis, succinyl-DAP pathway, aspartate => lysine (module M00016, partly present):
1) L-Aspartate <=> 4-Phospho-L-aspartate. Reaction R00480 (CW736_05770), as in step 1 of module M00527.
2) 4-Phospho-L-aspartate <=> L-Aspartate 4-semialdehyde. Reaction R02291 (CW736_04660), as in step 2 of module M00527.
3) L-Aspartate 4-semialdehyde <=> (2S,4S)-4-Hydroxy-2,3,4,5-tetrahydrodipicolinate. Reaction R10147 (CW736_13895), as in step 3 of module M00527.
4) (2S,4S)-4-Hydroxy-2,3,4,5-tetrahydrodipicolinate <=> 2,3,4,5-Tetrahydrodipicolinate. Reaction R04198 (dapB), as in step 4 of module M00527. Alternatively: Reaction R04199 (dapB), as in step 4 of module M00527.
5) 2,3,4,5-Tetrahydrodipicolinate <=> N-Succinyl-2-L-amino-6-oxoheptanedioate. Succinyl-CoA + 2,3,4,5-Tetrahydrodipicolinate + H2O <=> CoA + N-Succinyl-2-L-amino-6-oxoheptanedioate (R04365, EC 2.3.1.117). Catalysed by 2,3,4,5-tetrahydropyridine-2,6-dicarboxylate N-succinyltransferase: CW736_01200.
6) N-Succinyl-2-L-amino-6-oxoheptanedioate <=> N-Succinyl-LL-2,6-diaminoheptanedioate. N-Succinyl-LL-2,6-diaminoheptanedioate + 2-Oxoglutarate <=> N-Succinyl-2-L-amino-6-oxoheptanedioate + L-Glutamate (R04475, EC 2.6.1.17). Catalysed by acetylornithine/N-succinyldiaminopimelate aminotransferase: CW736_09325.
7) N-Succinyl-LL-2,6-diaminoheptanedioate <=> LL-2,6-Diaminoheptanedioate. Reaction R02734. No gene is listed for this step.
8) LL-2,6-Diaminoheptanedioate <=> meso-2,6-Diaminoheptanedioate. Reaction R02735 (CW736_11265), as in step 6 of module M00527.
9) meso-2,6-Diaminoheptanedioate <=> L-Lysine. Reaction R00451 (lysA), as in step 7 of module M00527.

Reductive citrate cycle (Arnon-Buchanan cycle) (module M00173, partly present):
1) Acetyl-CoA <=> Pyruvate. Reaction R01196 or R10866. No gene is listed for this step.
2) Pyruvate <=> Phosphoenolpyruvate. ATP + Pyruvate + H2O <=> AMP + Phosphoenolpyruvate + Orthophosphate (R00199, EC 2.7.9.2). Catalysed by pyruvate, water dikinase: CW736_12065.
3) Phosphoenolpyruvate <=> Oxaloacetate. Orthophosphate + Oxaloacetate <=> H2O + Phosphoenolpyruvate + CO2 (R00345, EC 4.1.1.31). Catalysed by phosphoenolpyruvate carboxylase: CW736_10850.
4) Oxaloacetate <=> (S)-Malate. Reaction R00342 (mdh), as in step 10 of module M00009.
5) (S)-Malate <=> Fumarate. Reaction R01082 (fumC), as in step 9 of module M00009.
6) Fumarate <=> Succinate. Reaction R02164 (sdhA, CW736_04000, CW736_04955, CW736_04010, CW736_04945), as in step 8 of module M00009.
7) Succinate <=> Succinyl-CoA. Reaction R00405 (CW736_10630, CW736_10545), as in step 7 of module M00009.
8) Succinyl-CoA <=> 2-Oxoglutarate. Reaction R01197. No gene is listed for this step.
9) 2-Oxoglutarate <=> Isocitrate. Reaction R00267 (CW736_08635), as in step 3 of module M00009.
10) Isocitrate <=> cis-Aconitate. Reaction R01900 (CW736_08165, CW736_11800), as in step 2 of module M00009.
11) cis-Aconitate <=> Citrate. Reaction R01325 (CW736_08165, CW736_11800), as in step 2 of module M00009.
12) Citrate <=> (3S)-Citryl-CoA. Reaction R01322. No gene is listed for this step.
13) (3S)-Citryl-CoA <=> Oxaloacetate + Acetyl-CoA. Reaction R00354. No gene is listed for this step.

Riboflavin biosynthesis, plants and bacteria, GTP => riboflavin/FMN/FAD (module M00125, partly present):
1) GTP <=> 2,5-Diamino-6-(5-phospho-D-ribosylamino)pyrimidin-4(3H)-one. GTP + 4 H2O <=> Formate + 2,5-Diamino-6-(5-phospho-D-ribosylamino)pyrimidin-4(3H)-one + 2 Orthophosphate (R00425, EC 3.5.4.25). Catalysed by 3,4-dihydroxy 2-butanone 4-phosphate synthase / GTP cyclohydrolase II: ribB (CW736_09350).
2) 2,5-Diamino-6-(5-phospho-D-ribosylamino)pyrimidin-4(3H)-one <=> 5-Amino-6-(5'-phosphoribosylamino)uracil. 2,5-Diamino-6-(5-phospho-D-ribosylamino)pyrimidin-4(3H)-one + H2O <=> 5-Amino-6-(5'-phosphoribosylamino)uracil + Ammonia (R03459, EC 3.5.4.26). Catalysed by diaminohydroxyphosphoribosylaminopyrimidine deaminase / 5-amino-6-(5-phosphoribosylamino)uracil reductase: ribD (CW736_13950).
3) 5-Amino-6-(5'-phosphoribosylamino)uracil <=> 5-Amino-6-(5'-phospho-D-ribitylamino)uracil. 5-Amino-6-(5'-phospho-D-ribitylamino)uracil + NADP+ <=> 5-Amino-6-(5'-phosphoribosylamino)uracil + NADPH + H+ (R03458, EC 1.1.1.193). Catalysed by diaminohydroxyphosphoribosylaminopyrimidine deaminase / 5-amino-6-(5-phosphoribosylamino)uracil reductase: ribD.
4) 5-Amino-6-(5'-phospho-D-ribitylamino)uracil <=> 5-Amino-6-(1-D-ribitylamino)uracil. Reaction R07280. No gene is listed for this step.
5) New starting compound: D-Ribulose 5-phosphate <=> L-3,4-Dihydroxybutan-2-one 4-phosphate. D-Ribulose 5-phosphate <=> L-3,4-Dihydroxybutan-2-one 4-phosphate + Formate (R07281, EC 4.1.99.12). Catalysed by 3,4-dihydroxy 2-butanone 4-phosphate synthase / GTP cyclohydrolase II: ribB.
6) 5-Amino-6-(1-D-ribitylamino)uracil + L-3,4-Dihydroxybutan-2-one 4-phosphate <=> 6,7-Dimethyl-8-(D-ribityl)lumazine. 5-Amino-6-(1-D-ribitylamino)uracil + L-3,4-Dihydroxybutan-2-one 4-phosphate <=> 6,7-Dimethyl-8-(D-ribityl)lumazine + 2 H2O + Orthophosphate (R04457, EC 2.5.1.78). Catalysed by 6,7-dimethyl-8-ribityllumazine synthase: CW736_13510.
7) 6,7-Dimethyl-8-(D-ribityl)lumazine <=> Riboflavin. 2 6,7-Dimethyl-8-(D-ribityl)lumazine <=> Riboflavin + 5-Amino-6-(1-D-ribitylamino)uracil (R00066, EC 2.5.1.9). Catalysed by riboflavin synthase: CW736_05115.
8) Riboflavin <=> FMN. ATP + Riboflavin <=> ADP + FMN (R00549, EC 2.7.1.26). Catalysed by riboflavin kinase / FMN adenylyltransferase: CW736_05920.
9) FMN <=> FAD. ATP + FMN <=> Diphosphate + FAD (R00161, EC 2.7.7.2). Catalysed by riboflavin kinase / FMN adenylyltransferase: CW736_05920.

Menaquinone biosynthesis, chorismate (+ polyprenyl-PP) => menaquinol (module M00116, partly present):
1) Chorismate <=> Isochorismate (R01717, EC 5.4.4.2). Catalysed by isochorismate synthase: CW736_09460.
2) Isochorismate <=> 2-Succinyl-5-enolpyruvyl-6-hydroxy-3-cyclohexene-1-carboxylate. Isochorismate + 2-Oxoglutarate <=> 2-Succinyl-5-enolpyruvyl-6-hydroxy-3-cyclohexene-1-carboxylate + CO2 (R08165, EC 2.2.1.9). Catalysed by 2-succinyl-5-enolpyruvyl-6-hydroxy-3-cyclohexene-1-carboxylate synthase: menD (CW736_09470).
3) 2-Succinyl-5-enolpyruvyl-6-hydroxy-3-cyclohexene-1-carboxylate <=> (1R,6R)-6-Hydroxy-2-succinylcyclohexa-2,4-diene-1-carboxylate. Reaction R08166. No gene is listed for this step.
4) (1R,6R)-6-Hydroxy-2-succinylcyclohexa-2,4-diene-1-carboxylate <=> 2-Succinylbenzoate. 2-Succinylbenzoate + H2O <=> (1R,6R)-6-Hydroxy-2-succinylcyclohexa-2,4-diene-1-carboxylate (R04031, EC 4.2.1.113). Catalysed by o-succinylbenzoate synthase: CW736_00025.
5) 2-Succinylbenzoate <=> 2-Succinylbenzoyl-CoA. ATP + 2-Succinylbenzoate + CoA <=> AMP + Diphosphate + 2-Succinylbenzoyl-CoA (R04030, EC 6.2.1.26). Catalysed by o-succinylbenzoate---CoA ligase: CW736_00015.
6) 2-Succinylbenzoyl-CoA <=> 1,4-Dihydroxy-2-naphthoyl-CoA. 2-Succinylbenzoyl-CoA <=> 1,4-Dihydroxy-2-naphthoyl-CoA + H2O (R07263, EC 4.1.3.36). Catalysed by naphthoate synthase: CW736_09510.
7) 1,4-Dihydroxy-2-naphthoyl-CoA <=> 1,4-Dihydroxy-2-naphthoate. 1,4-Dihydroxy-2-naphthoyl-CoA + H2O <=> 1,4-Dihydroxy-2-naphthoate + CoA (R07262, EC 3.1.2.28). Catalysed by 1,4-dihydroxy-2-naphthoyl-CoA hydrolase: CW736_09455.
8) 1,4-Dihydroxy-2-naphthoate + all-trans-Polyprenyl diphosphate <=> Demethylmenaquinol. all-trans-Polyprenyl diphosphate + 1,4-Dihydroxy-2-naphthoate <=> Demethylmenaquinol + Diphosphate + CO2 (R10757, EC 2.5.1.74). Catalysed by 1,4-dihydroxy-2-naphthoate polyprenyltransferase: menA (CW736_09395).
9) Demethylmenaquinol <=> Menaquinol. Demethylmenaquinol + S-Adenosyl-L-methionine <=> Menaquinol + S-Adenosyl-L-homocysteine (R09736, EC 2.1.1.163). Catalysed by demethylmenaquinone methyltransferase / 2-methoxy-6-polyprenyl-1,4-benzoquinol methylase: CW736_06405.

Pimeloyl-ACP biosynthesis, BioC-BioH pathway, malonyl-ACP => pimeloyl-ACP (module M00572, partly present):
1) Malonyl-[acyl-carrier protein] <=> Malonyl-[acp] methyl ester. Reaction R09543. No gene is listed for this step.
2) Malonyl-[acp] methyl ester <=> 3-Ketoglutaryl-[acp] methyl ester. Malonyl-[acp] methyl ester + Malonyl-[acyl-carrier protein] <=> 3-Ketoglutaryl-[acp] methyl ester + CO2 + Acyl-carrier protein (R10115, EC 2.3.1.179, 2.3.1.41). Catalysed by 3-oxoacyl-[acyl-carrier-protein] synthase I: CW736_10860; 3-oxoacyl-[acyl-carrier-protein] synthase II: fabF, CW736_05245.
3) 3-Ketoglutaryl-[acp] methyl ester <=> 3-Hydroxyglutaryl-[acp] methyl ester. 3-Ketoglutaryl-[acp] methyl ester + NADPH + H+ <=> 3-Hydroxyglutaryl-[acp] methyl ester + NADP+ (R10116, EC 1.1.1.100). Catalysed by 3-oxoacyl-[acyl-carrier protein] reductase: CW736_01850, fabG, CW736_11850, CW736_12175.
4) 3-Hydroxyglutaryl-[acp] methyl ester <=> Enoylglutaryl-[acp] methyl ester. 3-Hydroxyglutaryl-[acp] methyl ester <=> Enoylglutaryl-[acp] methyl ester + H2O (R10117, EC 4.2.1.59). Catalysed by 3-hydroxyacyl-[acyl-carrier-protein] dehydratase: CW736_10870.
5) Enoylglutaryl-[acp] methyl ester <=> Glutaryl-[acp] methyl ester. Enoylglutaryl-[acp] methyl ester + NADPH + H+ <=> Glutaryl-[acp] methyl ester + NADP+ (R10118, EC 1.3.1.10). Catalysed by enoyl-[acyl-carrier protein] reductase I: CW736_13730, CW736_13865.
6) Glutaryl-[acp] methyl ester <=> 3-Ketopimeloyl-[acp] methyl ester. Glutaryl-[acp] methyl ester + Malonyl-[acyl-carrier protein] <=> 3-Ketopimeloyl-[acp] methyl ester + CO2 + Acyl-carrier protein (R10119, EC 2.3.1.179, 2.3.1.41). Catalysed by 3-oxoacyl-[acyl-carrier-protein] synthase I: CW736_10860; 3-oxoacyl-[acyl-carrier-protein] synthase II: fabF, CW736_05245.
7) 3-Ketopimeloyl-[acp] methyl ester <=> 3-Hydroxypimeloyl-[acp] methyl ester. 3-Ketopimeloyl-[acp] methyl ester + NADPH + H+ <=> 3-Hydroxypimeloyl-[acp] methyl ester + NADP+ (R10120, EC 1.1.1.100). Catalysed by 3-oxoacyl-[acyl-carrier protein] reductase: CW736_01850, fabG, CW736_11850, CW736_12175.
8) 3-Hydroxypimeloyl-[acp] methyl ester <=> Enoylpimeloyl-[acp] methyl ester. 3-Hydroxypimeloyl-[acp] methyl ester <=> Enoylpimeloyl-[acp] methyl ester + H2O (R10121, EC 4.2.1.59). Catalysed by 3-hydroxyacyl-[acyl-carrier-protein] dehydratase: CW736_10870.
9) Enoylpimeloyl-[acp] methyl ester <=> Pimeloyl-[acyl-carrier protein] methyl ester. Enoylpimeloyl-[acp] methyl ester + NADPH + H+ <=> Pimeloyl-[acyl-carrier protein] methyl ester + NADP+ (R10122, EC 1.3.1.10). Catalysed by enoyl-[acyl-carrier protein] reductase I: CW736_13730, CW736_13865.
10) Pimeloyl-[acyl-carrier protein] methyl ester <=> Pimeloyl-[acyl-carrier protein]. Reaction R09725. No gene is listed for this step.

Phenylacetate degradation, phenylaxetate => acetyl-CoA/succinyl-CoA (module M00878, partly present):
1) Phenylacetic acid <=> Phenylacetyl-CoA. Reaction R02539. No gene is listed for this step.
2) Phenylacetyl-CoA <=> 2-(1,2-Epoxy-1,2-dihydrophenyl)acetyl-CoA. Phenylacetyl-CoA + Oxygen + NADPH + H+ <=> 2-(1,2-Epoxy-1,2-dihydrophenyl)acetyl-CoA + H2O + NADP+ (R09838, EC 1.14.13.149). Catalysed by ring-1,2-phenylacetyl-CoA epoxidase subunit PaaA: CW736_00990; ring-1,2-phenylacetyl-CoA epoxidase subunit PaaB: CW736_00985; ring-1,2-phenylacetyl-CoA epoxidase subunit PaaC: paaI (CW736_00975); ring-1,2-phenylacetyl-CoA epoxidase subunit PaaD: paaJ (CW736_00965); ring-1,2-phenylacetyl-CoA epoxidase subunit PaaE: CW736_01000, CW736_04575.
3) 2-(1,2-Epoxy-1,2-dihydrophenyl)acetyl-CoA <=> 2-Oxepin-2(3H)-ylideneacetyl-CoA (R09837, EC 5.3.3.18). Catalysed by 2-(1,2-epoxy-1,2-dihydrophenyl)acetyl-CoA isomerase: CW736_00950.
4) 2-Oxepin-2(3H)-ylideneacetyl-CoA <=> 3-Oxo-5,6-dehydrosuberyl-CoA semialdehyde. 2-Oxepin-2(3H)-ylideneacetyl-CoA + H2O <=> 3-Oxo-5,6-dehydrosuberyl-CoA semialdehyde (R09836, EC 3.3.2.12). Catalysed by oxepin-CoA hydrolase / 3-oxo-5,6-dehydrosuberyl-CoA semialdehyde dehydrogenase: CW736_00920.
5) 3-Oxo-5,6-dehydrosuberyl-CoA semialdehyde <=> 3-Oxo-5,6-dehydrosuberyl-CoA. 3-Oxo-5,6-dehydrosuberyl-CoA semialdehyde + NADP+ + H2O <=> 3-Oxo-5,6-dehydrosuberyl-CoA + NADPH + H+ (R09820, EC 1.2.1.91). Catalysed by oxepin-CoA hydrolase / 3-oxo-5,6-dehydrosuberyl-CoA semialdehyde dehydrogenase: CW736_00920.
6) 3-Oxo-5,6-dehydrosuberyl-CoA <=> 5-Carboxy-2-pentenoyl-CoA. 3-Oxo-5,6-dehydrosuberyl-CoA + CoA <=> 5-Carboxy-2-pentenoyl-CoA + Acetyl-CoA (R09839, EC 2.3.1.223). Catalysed by 2-(1,2-epoxy-1,2-dihydrophenyl)acetyl-CoA isomerase: CW736_00950.
7) 5-Carboxy-2-pentenoyl-CoA <=> (3S)-3-Hydroxyadipyl-CoA. Reaction R06942. No gene is listed for this step.
8) (3S)-3-Hydroxyadipyl-CoA <=> 3-Oxoadipyl-CoA. (3S)-3-Hydroxyadipyl-CoA + NAD+ <=> 3-Oxoadipyl-CoA + NADH + H+ (R06941, EC 1.1.1.157). Catalysed by 3-hydroxybutyryl-CoA dehydrogenase: CW736_00940, CW736_11225.
9) 3-Oxoadipyl-CoA <=> Succinyl-CoA. Succinyl-CoA + Acetyl-CoA <=> CoA + 3-Oxoadipyl-CoA (R00829, EC 2.3.1.16). Catalysed by acetyl-CoA acyltransferase: CW736_09745.

De novo pyrimidine biosynthesis, glutamine (+ PRPP) => UMP (module M00051, partly present):
1) L-Glutamine <=> Carbamoyl phosphate. 2 ATP + L-Glutamine + HCO3- + H2O <=> 2 ADP + Orthophosphate + L-Glutamate + Carbamoyl phosphate (R00575, EC 6.3.5.5). Catalysed by carbamoyl-phosphate synthase large subunit: CW736_12960; carbamoyl-phosphate synthase small subunit: CW736_07485.
2) Carbamoyl phosphate <=> N-Carbamoyl-L-aspartate. Carbamoyl phosphate + L-Aspartate <=> Orthophosphate + N-Carbamoyl-L-aspartate (R01397, EC 2.1.3.2). Catalysed by aspartate carbamoyltransferase catalytic subunit: CW736_09865.
3) N-Carbamoyl-L-aspartate <=> (S)-Dihydroorotate. (S)-Dihydroorotate + H2O <=> N-Carbamoyl-L-aspartate (R01993, EC 3.5.2.3). Catalysed by dihydroorotase: CW736_02910, CW736_10305, CW736_11970.
4) (S)-Dihydroorotate <=> Orotate. (S)-Dihydroorotate + Quinone <=> Orotate + Hydroquinone (R01868, EC 1.3.5.2). Catalysed by dihydroorotate dehydrogenase: CW736_01045.
5) Orotate + 5-Phospho-alpha-D-ribose 1-diphosphate <=> Orotidine 5'-phosphate. Orotidine 5'-phosphate + Diphosphate <=> Orotate + 5-Phospho-alpha-D-ribose 1-diphosphate (R01870, EC 2.4.2.10). Catalysed by orotate phosphoribosyltransferase: CW736_07230.
6) Orotidine 5'-phosphate <=> UMP. Orotidine 5'-phosphate <=> UMP + CO2 (R00965, EC 4.1.1.23). Catalysed by orotidine-5'-phosphate decarboxylase: pyrF (CW736_00235).

PreQ1 biosynthesis, GTP => 7-Aminomethyl-7-deazaguanine (module M00988, partly present):
1) GTP <=> Formamidopyrimidine nucleoside triphosphate. Reaction R00428 (CW736_01625, folE), as in step 1 of module M00126.
2) Formamidopyrimidine nucleoside triphosphate <=> 2,5-Diaminopyrimidine nucleoside triphosphate. Reaction R05046 (CW736_01625, folE), as in step 2 of module M00126.
3) 2,5-Diaminopyrimidine nucleoside triphosphate <=> 2,5-Diamino-6-(5'-triphosphoryl-3',4'-trihydroxy-2'-oxopentyl)-amino-4-oxopyrimidine. Reaction R05048 (CW736_01625, folE), as in step 3 of module M00126.
4) 2,5-Diamino-6-(5'-triphosphoryl-3',4'-trihydroxy-2'-oxopentyl)-amino-4-oxopyrimidine <=> 7,8-Dihydroneopterin 3'-triphosphate. Reaction R04639 (CW736_01625, folE), as in step 4 of module M00126.
5) 7,8-Dihydroneopterin 3'-triphosphate <=> 6-Carboxy-5,6,7,8-tetrahydropterin. 7,8-Dihydroneopterin 3'-triphosphate + H2O <=> 6-Carboxy-5,6,7,8-tetrahydropterin + Acetaldehyde + Triphosphate (R09959, EC 4.1.2.50). Catalysed by 6-pyruvoyltetrahydropterin/6-carboxytetrahydropterin synthase: CW736_01685, CW736_04815.
6) 6-Carboxy-5,6,7,8-tetrahydropterin <=> 7-Carboxy-7-carbaguanine. 6-Carboxy-5,6,7,8-tetrahydropterin <=> 7-Carboxy-7-carbaguanine + Ammonia (R10002, EC 4.3.99.3). Catalysed by 7-carboxy-7-deazaguanine synthase: CW736_01375.
7) 7-Carboxy-7-carbaguanine <=> 7-Cyano-7-carbaguanine. Reaction R09978. No gene is listed for this step.
8) 7-Cyano-7-carbaguanine <=> 7-Aminomethyl-7-carbaguanine. Reaction R07605. No gene is listed for this step.

Shikimate pathway, phosphoenolpyruvate + erythrose-4P => chorismate (module M00022, partly present):
1) Phosphoenolpyruvate + D-Erythrose 4-phosphate <=> 2-Dehydro-3-deoxy-D-arabino-heptonate 7-phosphate. Reaction R01826. No gene is listed for this step.
2) 2-Dehydro-3-deoxy-D-arabino-heptonate 7-phosphate <=> 3-Dehydroquinate. 2-Dehydro-3-deoxy-D-arabino-heptonate 7-phosphate <=> 3-Dehydroquinate + Orthophosphate (R03083, EC 4.2.3.4). Catalysed by 3-dehydroquinate synthase: aroB (CW736_10560).
3) 3-Dehydroquinate <=> 3-Dehydroshikimate. 3-Dehydroquinate <=> 3-Dehydroshikimate + H2O (R03084, EC 4.2.1.10). Catalysed by 3-dehydroquinate dehydratase II: aroQ (CW736_01065).
4) 3-Dehydroshikimate <=> Shikimate. Reaction R02413. No gene is listed for this step.
5) Shikimate <=> Shikimate 3-phosphate. ATP + Shikimate <=> ADP + Shikimate 3-phosphate (R02412, EC 2.7.1.71). Catalysed by shikimate kinase: CW736_08225.
6) Shikimate 3-phosphate <=> 5-O-(1-Carboxyvinyl)-3-phosphoshikimate. Phosphoenolpyruvate + Shikimate 3-phosphate <=> Orthophosphate + 5-O-(1-Carboxyvinyl)-3-phosphoshikimate (R03460, EC 2.5.1.19). Catalysed by 3-phosphoshikimate 1-carboxyvinyltransferase: CW736_02505.
7) 5-O-(1-Carboxyvinyl)-3-phosphoshikimate <=> Chorismate. 5-O-(1-Carboxyvinyl)-3-phosphoshikimate <=> Chorismate + Orthophosphate (R01714, EC 4.2.3.5). Catalysed by chorismate synthase: CW736_10375.

Methionine biosynthesis, aspartate => homoserine => methionine (module M00017, partly present):
1) L-Aspartate <=> 4-Phospho-L-aspartate. Reaction R00480 (CW736_05770), as in step 1 of module M00527.
2) 4-Phospho-L-aspartate <=> L-Aspartate 4-semialdehyde. Reaction R02291 (CW736_04660), as in step 2 of module M00527.
3) L-Aspartate 4-semialdehyde <=> L-Homoserine. L-Homoserine + NAD+ <=> L-Aspartate 4-semialdehyde + NADH + H+ (R01773, EC 1.1.1.3). Catalysed by homoserine dehydrogenase: CW736_06310. Alternatively: L-Homoserine + NADP+ <=> L-Aspartate 4-semialdehyde + NADPH + H+ (R01775, EC 1.1.1.3). Catalysed by homoserine dehydrogenase: CW736_06310.
4) L-Homoserine <=> O-Succinyl-L-homoserine. Reaction R01777. No gene is listed for this step.
5) O-Succinyl-L-homoserine <=> L-Cystathionine. Reaction R03260. No gene is listed for this step.
6) From the product of step 3: L-Homoserine <=> O-Phospho-L-homoserine. Reaction R01771. No gene is listed for this step.
7) O-Phospho-L-homoserine <=> L-Cystathionine. Reaction R13363. No gene is listed for this step.
8) L-Cystathionine <=> L-Homocysteine. L-Cystathionine + H2O <=> L-Homocysteine + Ammonia + Pyruvate (R01286, EC 4.4.1.13). Catalysed by cysteine-S-conjugate beta-lyase: CW736_05500, CW736_08600.
9) L-Homocysteine <=> L-Methionine. Reaction R00946 or R04405. No gene is listed for this step.

Pyrimidine deoxyribonucleotide biosynthesis, UDP => dTTP (module M00938, partly present):
1) UDP <=> dUDP. Reaction R02018 (CW736_05825, CW736_05830), as in step 7 of module M00053.
2) dUDP <=> dUTP. Reaction R02331 (CW736_11055), as in step 8 of module M00053.
3) dUTP <=> dUMP. dUTP + H2O <=> dUMP + Diphosphate (R02100, EC 3.6.1.23). Catalysed by dUTP diphosphatase: CW736_03980.
4) dUMP <=> dTMP. dUMP + 5,10-Methylenetetrahydrofolate <=> Dihydrofolate + dTMP (R02101, EC 2.1.1.45). Catalysed by thymidylate synthase: CW736_06250.
5) dTMP <=> dTDP. Reaction R02094. No gene is listed for this step.
6) dTDP <=> dTTP. ATP + dTDP <=> ADP + dTTP (R02093, EC 2.7.4.6). Catalysed by nucleoside-diphosphate kinase: CW736_11055.

Tyrosine degradation, tyrosine => homogentisate (module M00044, partly present):
1) L-Tyrosine <=> 3-(4-Hydroxyphenyl)pyruvate. L-Tyrosine + 2-Oxoglutarate <=> 3-(4-Hydroxyphenyl)pyruvate + L-Glutamate (R00734, EC 2.6.1.1, 2.6.1.9). Catalysed by aspartate aminotransferase: CW736_06420, CW736_07170; histidinol-phosphate aminotransferase: CW736_07050.
2) 3-(4-Hydroxyphenyl)pyruvate <=> Homogentisate. 3-(4-Hydroxyphenyl)pyruvate + Oxygen <=> Homogentisate + CO2 (R02521, EC 1.13.11.27). Catalysed by 4-hydroxyphenylpyruvate dioxygenase: hppD (CW736_02770).
3) Homogentisate <=> 4-Maleylacetoacetate. Homogentisate + Oxygen <=> 4-Maleylacetoacetate (R02519, EC 1.13.11.5). Catalysed by homogentisate 1,2-dioxygenase: CW736_02765.
4) 4-Maleylacetoacetate <=> 4-Fumarylacetoacetate. Reaction R03181. No gene is listed for this step.
5) 4-Fumarylacetoacetate <=> Acetoacetate + Fumarate. Acetoacetate + Fumarate <=> 4-Fumarylacetoacetate + H2O (R01364, EC 3.7.1.2). Catalysed by fumarylacetoacetase: fahA (CW736_09000).

Pantothenate biosynthesis, valine/L-aspartate => pantothenate (module M00119, partly present):
1) L-Valine <=> 3-Methyl-2-oxobutanoic acid. L-Valine + 2-Oxoglutarate <=> 3-Methyl-2-oxobutanoic acid + L-Glutamate (R01214, EC 2.6.1.42). Catalysed by branched-chain amino acid aminotransferase: CW736_09995, CW736_10445.
2) 3-Methyl-2-oxobutanoic acid <=> 2-Dehydropantoate. 5,10-Methylenetetrahydrofolate + 3-Methyl-2-oxobutanoic acid + H2O <=> Tetrahydrofolate + 2-Dehydropantoate (R01226, EC 2.1.2.11). Catalysed by 3-methyl-2-oxobutanoate hydroxymethyltransferase: panB (CW736_10655).
3) 2-Dehydropantoate <=> (R)-Pantoate. Reaction R02472. No gene is listed for this step.
4) New starting compound: L-Aspartate <=> beta-Alanine. L-Aspartate <=> beta-Alanine + CO2 (R00489, EC 4.1.1.11). Catalysed by aspartate 1-decarboxylase: CW736_05175.
5) (R)-Pantoate + beta-Alanine <=> Pantothenate. ATP + (R)-Pantoate + beta-Alanine <=> AMP + Diphosphate + Pantothenate (R02473, EC 6.3.2.1). Catalysed by pantoate--beta-alanine ligase: CW736_05180.

C5 isoprenoid biosynthesis, mevalonate pathway (module M00095, partly present):
1) Acetyl-CoA <=> Acetoacetyl-CoA. 2 Acetyl-CoA <=> CoA + Acetoacetyl-CoA (R00238, EC 2.3.1.16, 2.3.1.9). Catalysed by acetyl-CoA C-acetyltransferase: CW736_09565; acetyl-CoA acyltransferase: CW736_09745.
2) Acetoacetyl-CoA + Acetyl-CoA <=> (S)-3-Hydroxy-3-methylglutaryl-CoA. Reaction R01978. No gene is listed for this step.
3) (S)-3-Hydroxy-3-methylglutaryl-CoA <=> (R)-Mevalonate. Reaction R02082. No gene is listed for this step.
4) (R)-Mevalonate <=> (R)-5-Phosphomevalonate. ATP + (R)-Mevalonate <=> ADP + (R)-5-Phosphomevalonate (R02245, EC 2.7.1.36). Catalysed by mevalonate kinase: CW736_02400.
5) (R)-5-Phosphomevalonate <=> (R)-5-Diphosphomevalonate. Reaction R03245. No gene is listed for this step.
6) (R)-5-Diphosphomevalonate <=> Isopentenyl diphosphate. ATP + (R)-5-Diphosphomevalonate <=> ADP + Orthophosphate + Isopentenyl diphosphate + CO2 (R01121, EC 4.1.1.33). Catalysed by diphosphomevalonate decarboxylase: CW736_02405.
7) Isopentenyl diphosphate <=> Dimethylallyl diphosphate (R01123, EC 5.3.3.2). Catalysed by isopentenyl-diphosphate Delta-isomerase: CW736_01690.

UDP-MurNAc biosynthesis, Fru-6P => UDP-MurNAc (module M00995, partly present):
1) D-Fructose 6-phosphate <=> D-Glucosamine 6-phosphate. L-Glutamine + D-Fructose 6-phosphate <=> L-Glutamate + D-Glucosamine 6-phosphate (R00768, EC 2.6.1.16). Catalysed by glutamine---fructose-6-phosphate transaminase (isomerizing): glmS (CW736_05195).
2) D-Glucosamine 6-phosphate <=> alpha-D-Glucosamine 1-phosphate. Reaction R02060. No gene is listed for this step.
3) alpha-D-Glucosamine 1-phosphate <=> N-Acetyl-alpha-D-glucosamine 1-phosphate. Reaction R05332. No gene is listed for this step.
4) N-Acetyl-alpha-D-glucosamine 1-phosphate <=> UDP-N-acetyl-alpha-D-glucosamine. Reaction R00416. No gene is listed for this step.
5) UDP-N-acetyl-alpha-D-glucosamine <=> UDP-N-acetyl-3-(1-carboxyvinyl)-D-glucosamine. Phosphoenolpyruvate + UDP-N-acetyl-alpha-D-glucosamine <=> UDP-N-acetyl-3-(1-carboxyvinyl)-D-glucosamine + Orthophosphate (R00660, EC 2.5.1.7). Catalysed by UDP-N-acetylglucosamine 1-carboxyvinyltransferase: murA (CW736_10660).
6) UDP-N-acetyl-3-(1-carboxyvinyl)-D-glucosamine <=> UDP-N-acetylmuramate. UDP-N-acetylmuramate + NAD+ <=> UDP-N-acetyl-3-(1-carboxyvinyl)-D-glucosamine + NADH + H+ (R03191, EC 1.3.1.98). Catalysed by UDP-N-acetylmuramate dehydrogenase: CW736_07165. Alternatively: UDP-N-acetylmuramate + NADP+ <=> UDP-N-acetyl-3-(1-carboxyvinyl)-D-glucosamine + NADPH + H+ (R03192, EC 1.3.1.98). Catalysed by UDP-N-acetylmuramate dehydrogenase: CW736_07165.

Phenylalanine biosynthesis, chorismate => phenylpyruvate => phenylalanine (module M00024, partly present):
1) Chorismate <=> Prephenate (R01715, EC 5.4.99.5). Catalysed by chorismate mutase: CW736_02540.
2) Prephenate <=> Phenylpyruvate. Prephenate <=> Phenylpyruvate + H2O + CO2 (R01373, EC 4.2.1.51). Catalysed by prephenate dehydratase: CW736_02555.
3) Phenylpyruvate <=> L-Phenylalanine. L-Phenylalanine + 2-Oxoglutarate <=> Phenylpyruvate + L-Glutamate (R00694, EC 2.6.1.1, 2.6.1.9). Catalysed by aspartate aminotransferase: CW736_06420, CW736_07170; histidinol-phosphate aminotransferase: CW736_07050.

Methionine degradation (module M00035, partly present):
1) L-Methionine <=> S-Adenosyl-L-methionine. Orthophosphate + Diphosphate + S-Adenosyl-L-methionine <=> ATP + L-Methionine + H2O (R00177, EC 2.5.1.6). Catalysed by S-adenosylmethionine synthetase: CW736_06295.
2) S-Adenosyl-L-methionine <=> S-Adenosyl-L-homocysteine. Reaction R04858. No gene is listed for this step.
3) S-Adenosyl-L-homocysteine <=> L-Homocysteine. S-Adenosyl-L-homocysteine + H2O <=> Adenosine + L-Homocysteine (R00192, EC 3.13.2.1). Catalysed by adenosylhomocysteinase: CW736_03850.
4) L-Serine + L-Homocysteine <=> L-Cystathionine. L-Serine + L-Homocysteine <=> L-Cystathionine + H2O (R01290, EC 4.2.1.22). Catalysed by cystathionine beta-synthase: CW736_01840, CW736_10230.

C1-unit interconversion, prokaryotes (module M00140, partly present):
1) Tetrahydrofolate <=> 5,10-Methylenetetrahydrofolate. 5,10-Methylenetetrahydrofolate + Glycine + H2O <=> Tetrahydrofolate + L-Serine (R00945, EC 2.1.2.1). Catalysed by glycine hydroxymethyltransferase: glyA (CW736_08995).
2) 5,10-Methylenetetrahydrofolate <=> 5,10-Methenyltetrahydrofolate. 5,10-Methylenetetrahydrofolate + NADP+ <=> 5,10-Methenyltetrahydrofolate + NADPH (R01220, EC 1.5.1.5). Catalysed by methylenetetrahydrofolate dehydrogenase (NADP+) / methenyltetrahydrofolate cyclohydrolase: CW736_07955.
3) 5,10-Methenyltetrahydrofolate <=> 10-Formyltetrahydrofolate. 5,10-Methenyltetrahydrofolate + H2O <=> 10-Formyltetrahydrofolate + H+ (R01655, EC 3.5.4.9). Catalysed by methylenetetrahydrofolate dehydrogenase (NADP+) / methenyltetrahydrofolate cyclohydrolase: CW736_07955.
4) 10-Formyltetrahydrofolate <=> Tetrahydrofolate. Reaction R00943. No gene is listed for this step.

Serine biosynthesis, glycerate-3P => serine (module M00020, partly present):
1) 3-Phospho-D-glycerate <=> 3-Phosphonooxypyruvate. 3-Phospho-D-glycerate + NAD+ <=> 3-Phosphonooxypyruvate + NADH + H+ (R01513, EC 1.1.1.95). Catalysed by D-3-phosphoglycerate dehydrogenase / 2-oxoglutarate reductase: CW736_05800, CW736_11000.
